# Cardiolipin Biosynthesis CL(18:1(9Z)/18:0/20:5(5Z,8Z,11Z,14Z,17Z)/18:4(6Z,9Z,12Z,15Z)) (SMP0291976)

Organism: Mus musculus
Category: Metabolite Pathway / Metabolic

## Description
Cardiolipin (CL) is an important component of the inner mitochondrial membrane where it constitutes about 20% of the total lipid composition. It is essential for the optimal function of numerous enzymes that are involved in mitochondrial energy metabolism (Wikipedia). Cardiolipin biosynthesis occurs mainly in the mitochondria, but there also exists an alternative synthesis route for CDP-diacylglycerol that takes place in the endoplasmic reticulum. This second route may supplement this pathway. All membrane-localized enzymes are coloured dark green in the image. First, dihydroxyacetone phosphate (or glycerone phosphate) from glycolysis is used by the cytosolic enzyme glycerol-3-phosphate dehydrogenase [NAD(+)] to synthesize sn-glycerol 3-phosphate. Second, the mitochondrial outer membrane enzyme glycerol-3-phosphate acyltransferase esterifies an acyl-group to the sn-1 position of sn-glycerol 3-phosphate to form 1-acyl-sn-glycerol 3-phosphate (lysophosphatidic acid or LPA). Third, the enzyme 1-acyl-sn-glycerol-3-phosphate acyltransferase converts LPA into phosphatidic acid (PA or 1,2-diacyl-sn-glycerol 3-phosphate) by esterifying an acyl-group to the sn-2 position of the glycerol backbone. PA is then transferred to the inner mitochondrial membrane to continue cardiolipin synthesis. Fourth, magnesium-dependent phosphatidate cytidylyltransferase catalyzes the conversion of PA into CDP-diacylglycerol. Fifth, CDP-diacylglycerol--glycerol-3-phosphate 3-phosphatidyltransferase synthesizes phosphatidylglycerophosphate (PGP). Sixth, phosphatidylglycerophosphatase and protein-tyrosine phosphatase dephosphorylates PGP to form phosphatidylglycerol (PG). Last, cardiolipin synthase catalyzes the synthesis of cardiolipin by transferring a phosphatidyl group from a second CDP-diacylglycerol to PG. It requires a divalent metal cation cofactor.

## Reactions among these elements
1. Dihydroxyacetone phosphate + NADH => Glycerol 3-phosphate + NAD; catalyst: Glycerol-3-phosphate dehydrogenase [NAD(+)], cytoplasmic (Gpd1)
2. Oleoyl-CoA + Glycerol 3-phosphate => Coenzyme A + LysoPA(18:1(9Z)/0:0); catalyst: Glycerol-3-phosphate acyltransferase (Gpam), glycerol-3-phosphate acyltransferase
3. LysoPA(18:1(9Z)/0:0) + Stearoyl-CoA => PA(18:1(9Z)/18:0) + Coenzyme A; catalyst: 1-Acyl-sn-glycerol-3-phosphate acyltransferase epsilon (Agpat5)
4. Cytidine triphosphate + PA(18:1(9Z)/18:0) => Pyrophosphate + CDP-DG(18:1(9Z)/18:0); catalyst: Phosphatidate cytidylyltransferase 2 (Cds2)
5. CDP-DG(18:1(9Z)/18:0) + Glycerol 3-phosphate => PGP(18:1(9Z)/18:0) + Cytidine monophosphate; catalyst: CDP-diacylglycerol--glycerol-3-phosphate 3-phosphatidyltransferase, mitochondrial (Pgs1)

## Proteins
Glycerol-3-phosphate dehydrogenase [NAD(+)], cytoplasmic (Gpd1, P13707); Glycerol-3-phosphate dehydrogenase [NAD(+)], cytoplasmic (Gpd1, Q5DTS5); 1-Acyl-sn-glycerol-3-phosphate acyltransferase epsilon (Agpat5, Q9D1E8); 1-acyl-sn-glycerol-3-phosphate acyltransferase epsilon (Agpat5, Q8CGN6); Phosphatidate cytidylyltransferase 2 (Cds2, Q99L43); Phosphatidate cytidylyltransferase 2 (Cds2, Q6NSU1); CDP-diacylglycerol--glycerol-3-phosphate 3-phosphatidyltransferase, mitochondrial (Pgs1, Q8BHF7); CDP-diacylglycerol--glycerol-3-phosphate 3-phosphatidyltransferase, mitochondrial (Pgs1, Q8R4R7); Phosphatidylglycerophosphatase and protein-tyrosine phosphatase 1 (Ptpmt1, Q66GT5); Phosphatidylglycerophosphatase and protein-tyrosine phosphatase 1 (Ptpmt1, Q9D622); Glycerol-3-phosphate acyltransferase; Cardiolipin synthase

## Genes in the diagram
Gpam, Crls1

## Metabolites
CDP-DG(18:1(9Z)/18:0); Coenzyme A; Cytidine monophosphate; Cytidine triphosphate; Dihydroxyacetone phosphate; Glycerol 3-phosphate; Hydrogen Ion; LysoPA(18:1(9Z)/0:0); NAD; NADH; Oleoyl-CoA; PA(18:1(9Z)/18:0); PG(16:0/16:0); PGP(18:1(9Z)/18:0); Phosphate; Pyrophosphate; Stearoyl-CoA; Water

## References
PMID 3027100, PMID 3755721, PMID 3015943, PMID 1721057, PMID 16682971, PMID 16141072